Glycerolipid metabolism - Pseudomonas aeruginosa UCBPP-PA14
KEGG pathway pau00561
Organism: Pseudomonas aeruginosa UCBPP-PA14 (Prokaryotes > Bacteria > other Gammaproteobacteria > Pseudomonas)
Derived from the reference map by orthology, which does not show that the pathway is active here.
Class: Metabolism > Lipid metabolism

[Acylglycerol degradation (module M00098, partly present)]
1. Triacylglycerol => 1,2-Diacyl-sn-glycerol. Triacylglycerol + H2O <=> 1,2-Diacyl-sn-glycerol + Fatty acid (R02250, EC 3.1.1.3). Catalysed by triacylglycerol lipase: lipA (PA14_27100), lipC (PA14_63620).
2. 1,2-Diacyl-sn-glycerol => 1-Acylglycerol. 1,2-Diacyl-sn-glycerol + H2O <=> 1-Acylglycerol + Fatty acid (R02687, EC 3.1.1.3). Catalysed by triacylglycerol lipase: lipA, lipC.
3. 1-Acylglycerol => Glycerol. Reaction R01351. No gene is listed for this step.

[Further reactions]
  sn-Glycerol 3-phosphate => 1-Acyl-sn-glycerol 3-phosphate. sn-Glycerol 3-phosphate + Acyl-CoA <=> 1-Acyl-sn-glycerol 3-phosphate + CoA (R00851, EC 2.3.1.15). Catalysed by glycerol-3-phosphate O-acyltransferase: plsB (PA14_16860).
  1-Acyl-sn-glycerol 3-phosphate => Phosphatidate. Phosphatidate + CoA <=> 1-Acyl-sn-glycerol 3-phosphate + Acyl-CoA (R02241, EC 2.3.1.51). Catalysed by 1-acyl-sn-glycerol-3-phosphate acyltransferase: PA14_00060.
  Glycerol => sn-Glycerol 3-phosphate. ATP + Glycerol <=> ADP + sn-Glycerol 3-phosphate (R00847, EC 2.7.1.30). Catalysed by glycerol kinase: glpK (PA14_17960), PA14_45190, glpK (PA14_18010).
  Acyl phosphate + sn-Glycerol 3-phosphate => 1-Acyl-sn-glycerol 3-phosphate. Acyl phosphate + sn-Glycerol 3-phosphate <=> 1-Acyl-sn-glycerol 3-phosphate + Orthophosphate (R12241, EC 2.3.1.275). Catalysed by acyl phosphate:glycerol-3-phosphate acyltransferase: PA14_07580.
  1,2-Diacyl-sn-glycerol => Phosphatidate. ATP + 1,2-Diacyl-sn-glycerol <=> ADP + Phosphatidate (R02240, EC 2.7.1.107). Catalysed by diacylglycerol kinase (ATP): dgkA (PA14_17675).
  1,2-Diacyl-sn-glycerol => 1,2-Diacyl-3-alpha-D-glucosyl-sn-glycerol. UDP-glucose + 1,2-Diacyl-sn-glycerol <=> UDP + 1,2-Diacyl-3-alpha-D-glucosyl-sn-glycerol (R10850, EC 2.4.1.337). Catalysed by 1,2-diacylglycerol 3-alpha-glucosyltransferase/glucuronosyltransferase: grtA (PA14_22600).
  D-Glyceraldehyde <=> D-Glycerate. D-Glyceraldehyde + NAD+ + H2O <=> D-Glycerate + NADH + H+ (R01752, EC 1.2.1.3). Catalysed by aldehyde dehydrogenase (NAD+): pchA (PA14_64740).
  D-Glycerate => 2-Phospho-D-glycerate. D-Glycerate + ATP <=> 2-Phospho-D-glycerate + ADP (R08572, EC 2.7.1.165). Catalysed by glycerate 2-kinase: PA14_50760; glycerate 2-kinase: ttuD (PA14_45030).
  Glycerol <=> D-Glyceraldehyde. Glycerol + NADP+ <=> D-Glyceraldehyde + NADPH + H+ (R01041, EC 1.1.1.2). Catalysed by alcohol dehydrogenase (NADP+): PA14_35150.
  Acyl-[acyl-carrier protein] => Acyl phosphate. Acyl-[acyl-carrier protein] + Orthophosphate <=> Acyl phosphate + Acyl-carrier protein (R12240, EC 2.3.1.274). Catalysed by phosphate acyltransferase: plsX (PA14_25640).
